One subsystem of C_beijerinckii_13821 (DriesClose/Validation-PaRMMoSaHN), a genome-scale metabolic model of an organism or community that the file does not name: 6 reactions and 3 genes.

reaction | equation | compartment | EC | gene rule | PMID
L-Glutamate 5-semialdehyde:NAD+ oxidoreductase | H2O + NAD + L-Glutamate5-semialdehyde → 2 H+ + NADH + L-Glutamate | cytosol | 1.2.1.88, 1.5.1.12 | EGBHEG_04120 or EGBHEG_26430 or EGBHEG_26450 | -
(S)-1-pyrroline-5-carboxylate:NAD+ oxidoreductase | 2 H2O + NAD + 1-Pyrroline-5-carboxylate → H+ + NADH + L-Glutamate | cytosol | 1.2.1.88, 1.5.1.12 | EGBHEG_04120 or EGBHEG_26430 or EGBHEG_26450 | -
(S)-1-pyrroline-5-carboxylate:NADP+ oxidoreductase | 2 H2O + NADP + 1-Pyrroline-5-carboxylate → H+ + L-Glutamate + NADPH | cytosol | 1.2.1.88, 1.5.1.12 | EGBHEG_04120 or EGBHEG_26430 or EGBHEG_26450 | -
L-1-Pyrroline-3-hydroxy-5-carboxylate:NAD+ oxidoreductase | 2 H2O + NAD + 3-Hydroxy-L-1-pyrroline-5-carboxylate ⇌ H+ + NADH + 4-Hydroxy-L-glutamate | cytosol | 1.2.1.88, 1.5.1.12 | EGBHEG_04120 or EGBHEG_26430 or EGBHEG_26450 | -
L-1-Pyrroline-3-hydroxy-5-carboxylate:NADP+ oxidoreductase | 2 H2O + NADP + 3-Hydroxy-L-1-pyrroline-5-carboxylate ⇌ H+ + NADPH + 4-Hydroxy-L-glutamate | cytosol | 1.2.1.88, 1.5.1.12 | EGBHEG_04120 or EGBHEG_26430 or EGBHEG_26450 | -
L-erythro-4-Hydroxyglutamate:NAD+ oxidoreductase | 2 H+ + NADH + 4-Hydroxy-L-glutamate ⇌ H2O + NAD + L-4-Hydroxyglutamatesemialdehyde | cytosol | 1.2.1.88, 1.5.1.12 | EGBHEG_04120 or EGBHEG_26430 or EGBHEG_26450 | -

Subsystem: L-arginine degradation I (arginase pathway)